Os_PlantSeed_SEED_model (rtsantos3/RiceMM): heterolactic fermentation
Organism: Oryza sativa Japonica Group
3 reactions and 2 genes.
The model file names no subsystems; reactions are grouped by the subsystem or pathway that their identifiers have in BiGG, VMH, KEGG or MetaCyc, so a group may be only a fragment of its pathway.

- NAD + 6-Phospho-D-gluconate => NADH + CO2 + D-Ribulose5-phosphate in the cytosol. rxn11040 (EC 1.1.1.343, 1.1.1.44), encoded by LOC_Os06g02144.
- NAD + 6-Phospho-D-gluconate => NADH + CO2 + D-Ribulose5-phosphate in the stroma. rxn11040 (EC 1.1.1.343, 1.1.1.44), encoded by LOC_Os11g29400.
- NAD + 6-Phospho-D-gluconate => NADH + CO2 + D-Ribulose5-phosphate in the matrix. rxn11040 (EC 1.1.1.343, 1.1.1.44), encoded by unknown gene.